One subsystem of gapfilled (petemeng/metagenomics-best-practices), a genome-scale metabolic model of an organism or community that the file does not name: 7 reactions and 8 genes.
The model file names no subsystems; reactions are grouped by the subsystem or pathway that their identifiers have in BiGG, VMH, KEGG or MetaCyc, so a group may be only a fragment of its pathway.

1. Alanine racemase, EC 5.1.1.1
   L-Alanine <-> D-Alanine  (cytosol)
   Genes: SGB_016__k141_25469_33 or SGB_016__k141_3460_73

2. L-alanine transaminase, EC 2.6.1.2
   2-Oxoglutarate + L-Alanine <-> L-Glutamate + Pyruvate  (cytosol)
   Genes: SGB_016__k141_3460_20

3. Aspartate transaminase, EC 2.6.1.1
   2-Oxoglutarate + L-Aspartate <-> L-Glutamate + Oxaloacetate  (cytosol)
   Genes: SGB_016__k141_13268_36

4. E L-alanine-alpha-keto acid aminotransferase, EC 2.6.1.12
   L-Alanine + Oxaloacetate <-> L-Aspartate + Pyruvate  (cytosol)
   Genes: SGB_016__k141_26337_125

5. Asparagine synthase (glutamine-hydrolysing), EC 6.3.5.4
   L-Aspartate + ATP + L-Glutamine + H2O -> AMP + L-Asparagine + L-Glutamate + H+ + Diphosphate  (cytosol)
   Genes: SGB_016__k141_10582_8

6. L-aspartate oxidase, EC 1.4.3.16, 1.4.3.2
   L-Aspartate + H2O + O2 -> Hydrogen peroxide + Ammonium + Oxaloacetate  (cytosol)
   Genes: SGB_016__k141_13267_44

7. L-aspartase, EC 4.3.1.1
   L-Aspartate -> Fumarate + Ammonium  (cytosol)
   Genes: SGB_016__k141_6108_12

Subsystem: Alanine and Aspartate Metabolism